One subsystem of output_orthofinder_from_HS (PaulineGHG/aucomana), a genome-scale metabolic model of an organism or community that the file does not name: 3 reactions and 4 genes.

reaction | equation | compartment | EC | gene rule | PMID
cytidylate kinase | ATP + UMP → ADP + UDP | cytosol | - | (ECIAI1_0169) or (ECIAI1_0951) | -
nucleoside diphosphate kinase | UDP + ATP → UTP + ADP | cytosol | - | ECIAI1_2570 | -
CTP synthase | ATP + L-glutamine + UTP + H2O → 2 H+ + ADP + phosphate + CTP + L-glutamate | cytosol | - | ECIAI1_2888 | -

Genes: ECIAI1_2888, ECIAI1_0169, ECIAI1_0951, ECIAI1_2570

Subsystem: UTP and CTP de novo biosynthesis